SRR9274988.asm1 (Gibbons-Lab/2021_microbiome_course_data): PEP-dependent transporter
Organism: an organism or community that the file does not name
3 reactions and 2 genes.
The model file names no subsystems; reactions are grouped by the subsystem or pathway that their identifiers have in BiGG, VMH, KEGG or MetaCyc, so a group may be only a fragment of its pathway.

1. FUCpts
   L-fuculose [extracellular space] + Phosphoenolpyruvate [cytosol] → L-Fuculose 1-phosphate [cytosol] + Pyruvate [cytosol]

2. GLCADpts
   Alpha D-glucose [extracellular space] + Phosphoenolpyruvate [cytosol] → Alpha-D-glucose 6 phosphate [cytosol] + Pyruvate [cytosol]
   Genes: k141_34_5

3. D-sorbitol transport via PEP:Pyr PTS
   Phosphoenolpyruvate [cytosol] + D-Sorbitol [extracellular space] → Pyruvate [cytosol] + D-Sorbitol 6-phosphate [cytosol]
   Genes: k141_69_2
   MetaNetX MNXR104290

Genes: k141_34_5, k141_69_2